One subsystem of Model Exported from COBRA Toolbox (emilpaulitz/PCM), a genome-scale metabolic model of Arabidopsis thaliana: 10 reactions and 8 genes.

reaction | equation | compartment | EC | gene rule | PMID
6-Phosphogluconolactonase | H2O, water + Glucono-delta-lactone-6-phosphate -> H+, proton + 6-Phospho-D-gluconate | chloroplast | 3.1.1.31 | Lj1g3v0948710.1 or Lj1g3v1034270.2 | -
ATP:D-fructose-6-phosphate 1-phosphotransferase | Adenosine 5-triphosphate + H+, proton + D-Fructose 6-phosphate -> Adenosine 5-diphosphate + Fructose 1,6-bisphosphate | chloroplast | 2.7.1.11 | Lj0g3v0258989.1 or Lj2g3v1453880.1 | -
D-Ribose 1,5-phosphomutase | alpha-D-Ribose 1-phosphate <-> 2 H+, proton + D-Ribose 5-phosphate | chloroplast | 5.4.2.2 | PGM | -
6PG dehydrogenase | NAD+ + 6-Phospho-D-gluconate <-> NADH + CO2, carbon dioxide + Ribulose 5-phosphate | chloroplast | 1.1.1.44 | Lj4g3v3002490.1 | -
6PG dehydrogenase | NADP+ + 6-Phospho-D-gluconate <-> NADPH + CO2, carbon dioxide + Ribulose 5-phosphate | chloroplast | 1.1.1.44 | Lj4g3v3002490.1 | -
D-glyceraldehyde 3-phosphate:NADP+ oxidoreductase | H2O, water + NADP+ + Glyceraldehyde 3-phosphate -> NADPH + 2 H+, proton + 3-Phosphoglycerate | chloroplast | 1.2.1.9, 1.2.1.90 | - | -
beta-D-glucose:NAD+ 1-oxoreductase | NAD+ + beta-D-Glucose -> NADH + H+, proton + D-Glucono-1,5-lactone | chloroplast | 1.1.1.47 | GRMZM2G177077_T01.CDS | -
D-glucono-1,5-lactone lactonohydrolase | H2O, water + D-Glucono-1,5-lactone -> D-Gluconic acid | chloroplast | 3.1.1.17 | - | -
ATP:D-gluconate 6-phosphotransferase | Adenosine 5-triphosphate + D-Gluconic acid -> Adenosine 5-diphosphate + 2 H+, proton + 6-Phospho-D-gluconate | chloroplast | 2.7.1.12 | Potri.019G048200 | -
beta-D-glucose:NADP+ 1-oxoreductase | NADP+ + beta-D-Glucose -> NADPH + H+, proton + D-Glucono-1,5-lactone | chloroplast | 1.1.1.47 | GRMZM2G177077_T01.CDS | -

Subsystem: Pentose phosphate pathway